AGORA2 Enterococcus faecium EnGen0375: Plant polysaccharide degradation
Organism: Enterococcus faecium EnGen0375
11 reactions and 13 genes.

1. UDP-apiose:apigenin 7-O-beta-D-glucoside 2-O-beta-D-apiofuranosyltransferase (ABGAFT)
   Apigenin 7-O-beta-D-glucoside + UDP-apiose <-> Apigenin 7-O-[beta-D-apiosyl-(1->2)-beta-D-glucoside] + H+ + UDP  (cytosol)
   Genes: I575_RS06365

2. arabinotriose arabinosidase (ARABASE3e), EC 3.2.1.55
   Arabinotriose + 2 H2O -> 3 L-arabinose  (extracellular space)
   Genes: arfA or I575_RS13955 or E6A31_RS10690 or I575_RS13930

3. Digalacturonate hydrolase (DGNTH)
   Digalacturonate + H2O <-> 2 D-Galacturonate  (cytosol)
   Genes: I575_RS05600 or WP_002296775.1

4. a-galactosidase (melibiose) (GALS3), EC 3.2.1.22
   H2O + Melibiose -> D-Galactose + D-glucose  (cytosol)
   Genes: E6A31_RS07485 or I575_RS10090

5. a-galactosidase (stachyose) (STYSGH), EC 3.2.1.22
   H2O + Stachyose <-> D-Galactose + Raffinose  (cytosol)
   Genes: I575_RS10090 or E6A31_RS07485

6. Raffinose galactohydrolase (RAFGH), EC 3.2.1.22
   H2O + Raffinose -> D-Galactose + Sucrose  (cytosol)
   Genes: E6A31_RS07485 or I575_RS10090

7. sucrose hydrolyzing enzyme (SUCR), EC 3.2.1.26
   H2O + Sucrose -> D-Fructose + D-glucose  (cytosol)
   Genes: E6A31_RS12080 or I575_RS04135

8. Beta-2-1 fructan degradation, extracellular (KESTOASEe), EC 3.2.1.65
   2 H2O + Kestose (2 fru, 1 glc inulin-type fructo-oligosaccharide) -> 2 D-Fructose + D-glucose  (extracellular space)

9. Beta-2-1 fructan degradation, extracellular (KESTOPTASEe), EC 3.2.1.65
   4 H2O + Kestopentaose (4 fru, 1 glc inulin-type fructo-oligosaccharide) -> 4 D-Fructose + D-glucose  (extracellular space)

10. Beta-2-1 fructan degradation, extracellular (KESTOTTRASEe), EC 3.2.1.65
   3 H2O + Kestotetraose (3 fru, 1 glc inulin-type fructo-oligosaccharide) -> 3 D-Fructose + D-glucose  (extracellular space)

11. Vicianin hydrolase (VCNH)
   Benzaldehyde cyanohydrin + Vicianose <-> H2O + (R)-Vicianin  (cytosol)
   Genes: I575_RS12850 or WP_002303716.1